Reactions with no subsystem in Desulfovibrio piger ATCC 29098 (part 1 of 2)
Subsystem of . (ModelSEED/MicrobiomeNotebooks), a genome-scale metabolic model of Desulfovibrio piger ATCC 29098. It holds 267 reactions and 187 genes.

- ATP + CoA + fa6 => PPi + AMP + fa6coa in the cytosol. FACOAL160(ISO) (EC 6.2.1.3), encoded by OLCEDN_03135 or OLCEDN_11050 or OLCEDN_11460.
- 24 CDPglycerol + Diglucosyl-1,2 diisohexadecanoylglycerol <=> 24 CMP + 24 H+ + Isohexadecanoyllipoteichoic acid (n=24), linked, unsubstituted in the cytosol. isohexadecanoyl-lipoteichoic acid synthesis (n=24), linked, unsubstituted (EC 2.7.8.12), encoded by OLCEDN_10365.
- 24 UDP-glucose + Isohexadecanoyllipoteichoic acid (n=24), linked, unsubstituted <=> 24 UDP + Isohexadecanoyllipoteichoic acid (n=24), linked, glucose substituted in the cytosol. isohexadecanoyl-lipoteichoic acid synthesis (n=24), linked, glucose substituted (EC 2.4.1.52), encoded by OLCEDN_06085.
- CoA + Myristoyl-ACP <=> Myristoyl-CoA + ACP in the cytosol. [Acyl-carrier-protein] acetyltransferase, encoded by OLCEDN_01200 or OLCEDN_02405.
- ATP + ACP + hexadecenoate => PPi + AMP + 2 H+ + Hexadecenoyl-ACP in the cytosol. acyl-[acyl-carrier-protein] synthetase  (n-C16:1) (EC 6.2.1.20), encoded by OLCEDN_08625 or OLCEDN_02170.
- ATP + Palmitate + ACP => PPi + AMP + 2 H+ + Palmitoyl-ACP in the cytosol. palmitate-[acyl-carrier-protein] ligase (EC 6.2.1.20), encoded by OLCEDN_08625.
- 2 H+ + Glycerol-3-phosphate + Palmitoyl-ACP => ACP + 1-hexadecanoyl-sn-glycerol 3-phosphate in the cytosol. glycerol-3-phosphate acyltransferase (C16:0) (EC 2.3.1.15), encoded by OLCEDN_02170.
- ATP + octanoate + ACP => PPi + AMP + H+ + Octanoyl-ACP in the cytosol. acyl-[acyl-carrier-protein] synthetase  (n-C8:0) (EC 6.2.1.20, 6.2.1.47), encoded by OLCEDN_08625.
- ATP + ddca + ACP => PPi + AMP + H+ + Dodecanoyl-ACP in the cytosol. laurate-[acyl-carrier-protein] ligase (EC 6.2.1.20), encoded by OLCEDN_08625 and OLCEDN_02170.
- Glycerol-3-phosphate + Dodecanoyl-ACP => ACP + 1-dodecanoyl-sn-glycerol 3-phosphate in the cytosol. glycerol-3-phosphate acyltransferase (C12:0) (EC 2.3.1.15), encoded by OLCEDN_02170.
- ATP + ACP + tetradecenoate => PPi + AMP + 2 H+ + Tetradecenoyl-ACP in the cytosol. acyl-[acyl-carrier-protein] synthetase  (n-C14:1) (EC 6.2.1.20), encoded by OLCEDN_02170.
- 2 H+ + Glycerol-3-phosphate + Tetradecenoyl-ACP => ACP + 1-tetradec-7-enoyl-sn-glycerol 3-phosphate in the cytosol. glycerol-3-phosphate acyltransferase (C14:1) (EC 2.3.1.15), encoded by OLCEDN_02170.
- 0.0332 DNA + 0.6256 Protein + 0.2202 mRNA + 0.00548423 CoM + 0.00548423 5-O-({[(2S)-1-{[(1S)-1-carboxylato-4-{[(1S)-1-carboxylato-4-{[(1S)-1,3-dicarboxylatopropyl]amino}-4-oxobutyl]amino}-4-oxobutyl]amino}-1-oxopropan-2-yl]oxy}phosphinato)-1-deoxy-1-(8-hydroxy-2,4-dioxo-2H-pyrimido[4,5-b]quinolin-3-id-10(4H)-yl)-D-ribitol + 0.00548423 Calomide + 0.00548423 HTP + 0.00548423 Tetrahydrofolate + 0.00548423 Acetyl-CoA + 0.00548423 CoA + 0.00548423 NAD + 0.00548423 NADH + 0.00548423 NADP + 0.00548423 NADPH + 0.00548423 Succinyl-CoA + 0.00548423 methanofuran b + 0.00548423 Putrescine + 0.00548423 Spermidine + 0.00548423 ACP + 0.0106068 2,3-bis-O-geranylgeranyl-sn-glycero-1-phosphoethanolamine + 0.0106068 (2S)-2,3-bis{[(3R,7R,11R)-3,7,11,15-tetramethylhexadecyl]oxy}propyl (1S,2R,3S,4S,5R,6R)-2,3,4,6-tetrahydroxy-5-(phosphonatooxy)cyclohexyl phosphate + 0.0106068 2,3-O-diphytanyl-sn-glycero-1-phospho-myo-inositol + 0.0106068 2,3-O-phytanyl-sn-glycero-1-phosphoethanolamine + 0.0106068 (2S,8S,12E,16E,20E)-2-azaniumyl-13,17,21,25-tetramethyl-5-oxido-8-{[(2E,6E,10E)-3,7,11,15-tetramethylhexadeca-2,6,10,14-tetraen-1-yl]oxy}-4,6,10-trioxa-5-phosphahexacosa-12,16,20,24-tetraen-1-oate 5-oxide + 0.0106068 (2S,8S,13R,17R,21R)-2-azaniumyl-13,17,21,25-tetramethyl-5-oxido-8-{[(3R,7R,11R)-3,7,11,15-tetramethylhexadecyl]oxy}-4,6,10-trioxa-5-phosphahexacosan-1-oate 5-oxide + 0.00432681 UDP-glucose + 0.00432681 UDP-galactose + 0.00432681 UDP-N-acetyl-D-galactosamine + 0.00432681 UDPglucuronate + 40 ATP + 40 H2O => 0.00548423 Dimethylbenzimidazole + 0.00548423 Cobinamide + 39.9945 ADP + 0.00548423 apo-ACP + 39.9945 Phosphate + 40 H+ + Biomass in the cytosol. GramNegativeBiomass, no gene assigned.
- ATP + octadecenoate + 2-Acyl-sn-glycero-3-phosphoglycerol octadec-11-enoyl => PPi + AMP + H+ + Phosphatidylglycerol dioctadec-11-enoyl in the cytosol. 2-acyl-glycerophospho-glycerol acyltransferase (n-C18:1) (EC 2.3.1.40), encoded by OLCEDN_08625.
- H2O + gly-asp-L <=> Glycine + L-Aspartate in the cytosol. aminopeptidase (EC 3.4.13.18), encoded by OLCEDN_07910 or OLCEDN_10405 or OLCEDN_10485.
- H2O + Gly-Phe <=> Glycine + L-Phenylalanine in the cytosol. Gly-Phe aminopeptidase (EC 3.4.11.2), encoded by OLCEDN_07910 or OLCEDN_10405 or OLCEDN_10485.
- H2O + L-alanylglycine <=> Glycine + L-Alanine in the cytosol. aminopeptidase (EC 3.4.13.18), encoded by OLCEDN_07910 or OLCEDN_10405 or OLCEDN_10485.
- H2O + Gly-Tyr <=> Glycine + L-Tyrosine in the cytosol. Gly-Try aminopeptidase (EC 3.4.11.2), encoded by OLCEDN_07910 or OLCEDN_10405 or OLCEDN_10485.
- H2O + Gly-Gln <=> Glycine + L-Glutamine in the cytosol. aminopeptidase (EC 3.4.13.18), encoded by OLCEDN_07910 or OLCEDN_10405 or OLCEDN_10485.
- H2O + Gly-Cys <=> Glycine + L-Cysteine in the cytosol. Gly-Cys aminopeptidase (EC 3.4.11.2), encoded by OLCEDN_07910 or OLCEDN_10405 or OLCEDN_10485.
- H2O + gly-glu-L <=> L-Glutamate + Glycine in the cytosol. methionyl aminopeptidase, encoded by OLCEDN_07910 or OLCEDN_10405 or OLCEDN_10485.
- ATP + L-Glutamate + 10-Formyltetrahydrofolate => ADP + Phosphate + H+ + 10-Formyl-THF-L-glutamate in the cytosol. 10-Formyltetrahydrofolate:L-glutamate ligase (ADP-forming) (EC 6.3.2.12, 6.3.2.17), encoded by OLCEDN_07485 and OLCEDN_07485.
- 0.760143 L-Alanine + 27.7021 H2O + 35.617 ATP + 0.437749 L-Arginine + 0.356744 L-Asparagine + 0.356744 L-Aspartate + 0.135503 L-Cysteine + 0.38947 L-Glutamine + 0.38947 L-Glutamate + 0.9066 Glycine + 0.140237 L-Histidine + 0.429905 L-Isoleucine + 0.666697 L-Leucine + 0.507799 L-Lysine + 0.227461 L-Methionine + 0.274117 L-Phenylalanine + 0.327128 L-Proline + 0.319284 L-Serine + 0.375405 L-Threonine + 0.0841142 L-Tryptophan + 0.204066 L-Tyrosine + 0.626262 L-Valine => Protein + 35.617 ADP + 35.617 Phosphate + 35.617 H+ in the cytosol. Protein synthesis (B. subtilis), encoded by OLCEDN_07905 and OLCEDN_04840 and OLCEDN_08000 and OLCEDN_07980 and OLCEDN_08025 and OLCEDN_07920 and OLCEDN_11135 and OLCEDN_07945 and OLCEDN_09540 and OLCEDN_06875 and OLCEDN_02130 and OLCEDN_07880 and OLCEDN_01935 and OLCEDN_08730 and OLCEDN_07975 and OLCEDN_03245 and OLCEDN_01950 and OLCEDN_04865 and OLCEDN_09830 and OLCEDN_11280 and OLCEDN_11760 and OLCEDN_12735 and OLCEDN_12745 and OLCEDN_07965 and OLCEDN_09160 and OLCEDN_08020 and OLCEDN_07970 and OLCEDN_10305 and OLCEDN_09355 and OLCEDN_07620 and OLCEDN_05495 and OLCEDN_03355 and OLCEDN_03345 and OLCEDN_07995 and OLCEDN_06870 and OLCEDN_01945 and OLCEDN_11295 and OLCEDN_07565 and OLCEDN_08015 and OLCEDN_03205 and OLCEDN_08715 and OLCEDN_08105 and OLCEDN_10700 and (OLCEDN_03745 or OLCEDN_12290) and OLCEDN_07990 and OLCEDN_03350 and OLCEDN_12740 and OLCEDN_08720 and OLCEDN_01940 and OLCEDN_10390 and OLCEDN_07960 and OLCEDN_07940 and OLCEDN_04285 and OLCEDN_08010 and OLCEDN_08710 and OLCEDN_01195 and OLCEDN_10300 and OLCEDN_07890 and OLCEDN_02460 and OLCEDN_08005 and OLCEDN_11785 and OLCEDN_09780 and OLCEDN_07895 and OLCEDN_09775 and OLCEDN_01970 and OLCEDN_07955 and OLCEDN_07985 and OLCEDN_07900 and OLCEDN_07935 and OLCEDN_11830 and OLCEDN_02190 and OLCEDN_08700 and OLCEDN_00885 and OLCEDN_08940 and OLCEDN_11290 and OLCEDN_09155 and OLCEDN_07930 and OLCEDN_07925.
- H2O + ala-L-glu-L <=> L-Glutamate + L-Alanine in the cytosol. methionyl aminopeptidase, encoded by OLCEDN_07910 or OLCEDN_10405 or OLCEDN_10485.
- L-Glutamate + H+ + L-3-Cyanoalanine => H2O + CO2 + gamma-Glutamyl-3-aminopropiononitrile in the cytosol. gamma-glutamyltranspeptidase family protein (EC 2.3.2.2), encoded by OLCEDN_10425.
- H2O + ala-L-Thr-L <=> L-Alanine + L-Threonine in the cytosol. methionyl aminopeptidase, encoded by OLCEDN_07910 or OLCEDN_10405 or OLCEDN_10485.
- H2O + Ala-Gln <=> L-Alanine + L-Glutamine in the cytosol. aminopeptidase (EC 3.4.13.18), encoded by OLCEDN_10405 or OLCEDN_10485.
- H2O + ala-L-asp-L <=> L-Alanine + L-Aspartate in the cytosol. aminopeptidase (EC 3.4.13.18), encoded by OLCEDN_07910 or OLCEDN_10405 or OLCEDN_10485.
- H2O + Ala-His <=> L-Alanine + L-Histidine in the cytosol. aminopeptidase (EC 3.4.13.18), encoded by OLCEDN_07910 or OLCEDN_10405 or OLCEDN_10485.
- H2O + H+ + met-L-ala-L <=> L-Alanine + L-Methionine in the cytosol. methionyl aminopeptidase, encoded by OLCEDN_07910 or OLCEDN_10405 or OLCEDN_10485.
- H2O + Gly-Met <=> Glycine + L-Methionine in the cytosol. aminopeptidase (EC 3.4.13.18), encoded by OLCEDN_07910 or OLCEDN_10405 or OLCEDN_10485.
- H2O + Gly-Leu <=> Glycine + L-Leucine in the cytosol. Gly-Leu aminopeptidase (EC 3.4.11.2), encoded by OLCEDN_07910 or OLCEDN_10405 or OLCEDN_10485.
- H2O + gly-asn-L <=> Glycine + L-Asparagine in the cytosol. methionyl aminopeptidase, encoded by OLCEDN_07910 or OLCEDN_10405 or OLCEDN_10485.
- 7-oxoheptanoic acid + NADH + H+ + L-Cysteine => 7-mercaptoheptanoic acid + NAD + L-Serine in the cytosol. 7-mercaptoheptanoate synthase, no gene assigned.
- L-Serine + CDP-1,2-diisohexadecanoylglycerol => CMP + 2 H+ + Diisohexadecanoylphosphatidylserine in the cytosol. isohexadecanoyl-CDPdiacylglycerol-serine O-phosphatidyltransferase (EC 2.7.8.8), encoded by OLCEDN_12620.
- 2 H+ + Diisohexadecanoylphosphatidylserine => CO2 + Diisohexadecanoylphosphatidylethanolamine in the cytosol. isohexadecanoyl-phosphatidylserine decarboxylase (EC 4.1.1.65), encoded by OLCEDN_12615.
- L-Serine + CDP-1,2-diisotetradecanoylglycerol => CMP + 2 H+ + Diisotetradecanoylphosphatidylserine in the cytosol. isotetradecanoyl-CDPdiacylglycerol-serine O-phosphatidyltransferase (EC 2.7.8.8), encoded by OLCEDN_12620.
- 2 H+ + Diisotetradecanoylphosphatidylserine => CO2 + Diisotetradecanoylphosphatidylethanolamine in the cytosol. isotetradecanoyl-phosphatidylserine decarboxylase (EC 4.1.1.65), encoded by OLCEDN_12615.
- L-Serine + CDP-1,2-ditetradecanoylglycerol => CMP + 2 H+ + phosphatidylserine ditetradecanoyl in the cytosol. Phosphatidylserine syntase (n-C14:0) (EC 2.7.8.8), encoded by OLCEDN_12620.
- 2 H+ + phosphatidylserine ditetradecanoyl => CO2 + phosphatidylethanolamine ditetradecanoyl in the cytosol. Phosphatidylserine decarboxylase (n-C14:0) (EC 4.1.1.65), encoded by OLCEDN_12615.
- L-Serine + CDP-1,2-dihexadec-9-enoylglycerol => CMP + 2 H+ + phosphatidylserine dihexadec-9-enoyl in the cytosol. Phosphatidylserine syntase (n-C16:1) (EC 2.7.8.8), encoded by OLCEDN_12620.
- 2 H+ + phosphatidylserine dihexadec-9-enoyl => CO2 + phosphatidylethanolamine dihexadec-9enoyl in the cytosol. Phosphatidylserine decarboxylase (n-C16:1) (EC 4.1.1.65), encoded by OLCEDN_12615.
- L-Serine + CDP-1,2-dianteisopentadecanoylglycerol => CMP + 2 H+ + Dianteisopentadecanoylphosphatidylserine in the cytosol. anteisopentadecanoyl-CDPdiacylglycerol-serine O-phosphatidyltransferase (EC 2.7.8.8), encoded by OLCEDN_12620.
- 2 H+ + Dianteisopentadecanoylphosphatidylserine => CO2 + Dianteisopentadecanoylphosphatidylethanolamine in the cytosol. anteisopentadecanoyl-phosphatidylserine decarboxylase (EC 4.1.1.65), encoded by OLCEDN_12615.
- L-Serine + CDP-1,2-dianteisoheptadecanoylglycerol => CMP + 2 H+ + Dianteisoheptadecanoylphosphatidylserine in the cytosol. anteisoheptadecanoyl-CDPdiacylglycerol-serine O-phosphatidyltransferase (EC 2.7.8.8), encoded by OLCEDN_12620.
- 2 H+ + Dianteisoheptadecanoylphosphatidylserine => CO2 + Dianteisoheptadecanoylphosphatidylethanolamine in the cytosol. anteisoheptadecanoyl-phosphatidylserine decarboxylase (EC 4.1.1.65), encoded by OLCEDN_12615.
- L-Serine + CDP-1,2-dioctadecanoylglycerol => CMP + 2 H+ + phosphatidylserine dioctadecanoyl in the cytosol. Phosphatidylserine syntase (n-C18:0) (EC 2.7.8.8), encoded by OLCEDN_12620.
- 2 H+ + phosphatidylserine dioctadecanoyl => CO2 + phosphatidylethanolamine dioctadecanoyl in the cytosol. Phosphatidylserine decarboxylase (n-C18:0) (EC 4.1.1.65), encoded by OLCEDN_12615.
- L-Serine + CDP-1,2-didodecanoylglycerol => CMP + 2 H+ + phosphatidylserine didodecanoyl in the cytosol. Phosphatidylserine syntase (n-C12:0) (EC 2.7.8.8), encoded by OLCEDN_12620.
- 2 H+ + phosphatidylserine didodecanoyl => CO2 + phosphatidylethanolamine didodecanoyl in the cytosol. Phosphatidylserine decarboxylase (n-C12:0) (EC 4.1.1.65), encoded by OLCEDN_12615.
- L-Serine + CDP-1,2-diisopentadecanoylglycerol => CMP + 2 H+ + Diisopentadecanoylphosphatidylserine in the cytosol. isopentadecanoyl-CDPdiacylglycerol-serine O-phosphatidyltransferase (EC 2.7.8.8), encoded by OLCEDN_12620.
- 2 H+ + Diisopentadecanoylphosphatidylserine => CO2 + Diisopentadecanoylphosphatidylethanolamine in the cytosol. isopentadecanoyl-phosphatidylserine decarboxylase (EC 4.1.1.65), encoded by OLCEDN_12615.
- L-Serine + CDP-1,2-diisoheptadecanoylglycerol => CMP + 2 H+ + Diisoheptadecanoylphosphatidylserine in the cytosol. isoheptadecanoyl-CDPdiacylglycerol-serine O-phosphatidyltransferase (EC 2.7.8.8), encoded by OLCEDN_12620.
- 2 H+ + Diisoheptadecanoylphosphatidylserine => CO2 + Diisoheptadecanoylphosphatidylethanolamine in the cytosol. isoheptadecanoyl-phosphatidylserine decarboxylase (EC 4.1.1.65), encoded by OLCEDN_12615.
- L-Serine + CDP-1,2-dioctadec-11-enoylglycerol => CMP + 2 H+ + phosphatidylserine dioctadec-11-enoyl in the cytosol. Phosphatidylserine syntase (n-C18:1) (EC 2.7.8.8), encoded by OLCEDN_12620.
- 2 H+ + phosphatidylserine dioctadec-11-enoyl => CO2 + phosphatidylethanolamine dioctadec-11-enoyl in the cytosol. Phosphatidylserine decarboxylase (n-C18:1) (EC 4.1.1.65), encoded by OLCEDN_12615.
- L-Serine + CDP-1,2-ditetradec-7-enoylglycerol => CMP + 2 H+ + phosphatidylserine ditetradec-7-enoyl in the cytosol. Phosphatidylserine syntase (n-C14:1) (EC 2.7.8.8), encoded by OLCEDN_12620.
- 2 H+ + phosphatidylserine ditetradec-7-enoyl => CO2 + phosphatidylethanolamine ditetradec-7-enoyl in the cytosol. Phosphatidylserine decarboxylase (n-C14:1) (EC 4.1.1.65), encoded by OLCEDN_12615.
- L-Serine + CDP-1,2-dihexadecanoylglycerol => CMP + 2 H+ + phosphatidylserine dihexadecanoyl in the cytosol. Phosphatidylserine syntase (n-C16:0) (EC 2.7.8.8), encoded by OLCEDN_12620.
- 2 H+ + phosphatidylserine dihexadecanoyl => CO2 + phosphatidylethanolamine dihexadecanoyl in the cytosol. Phosphatidylserine decarboxylase (n-C16:0) (EC 4.1.1.65), encoded by OLCEDN_12615.
- applipoprotein + phosphatidylethanolamine dihexadecanoyl <=> H+ + Lipoprotein + 2-Acyl-sn-glycero-3-phosphoethanolamine (n-C16:0) in the cytosol. apolipoprotein N-acyltransferase (phosphatidylethanolamine, periplasm), encoded by OLCEDN_06695 or OLCEDN_06695.
- applipoprotein + Phosphatidylglycerol dihexadecanoyl <=> H+ + Lipoprotein + 2-Acyl-sn-glycero-3-phosphoglycerol hexadecanoyl in the cytosol. apolipoprotein N-acyltransferase (phosphatidylglycerol, periplasm), encoded by OLCEDN_06695 or OLCEDN_06695.
- ATP + Palmitate + 2-Acyl-sn-glycero-3-phosphoglycerol hexadecanoyl => PPi + AMP + H+ + Phosphatidylglycerol dihexadecanoyl in the cytosol. 2-acyl-glycerophospho-glycerol acyltransferase (n-C16:0) (EC 2.3.1.40), encoded by OLCEDN_08625.
- ATP + Palmitate + 2-Acyl-sn-glycero-3-phosphoethanolamine (n-C16:0) => PPi + AMP + H+ + phosphatidylethanolamine dihexadecanoyl in the cytosol. 2-acyl-glycerophospho-ethanolamine acyltransferase (n-C16:0) (EC 2.3.1.40), encoded by OLCEDN_08625.
- FADH2 + Ubiquinone-8 => FAD + H+ + Ubiquinol-8 in the cytosol. succinate dehyrdogenase, encoded by OLCEDN_05815.
- H+ + Myristoyl-ACP + 1-tetradecanoyl-sn-glycerol 3-phosphate => ACP + 1,2-ditetradecanoyl-sn-glycerol 3-phosphate in the cytosol. 1-tetradecanoyl-sn-glycerol 3-phosphate O-acyltransferase (n-C14:0) (EC 2.3.1.51), encoded by OLCEDN_03010.
- CTP + 1,2-ditetradecanoyl-sn-glycerol 3-phosphate => PPi + H+ + CDP-1,2-ditetradecanoylglycerol in the cytosol. CDP-diacylglycerol synthetase (n-C14:0) (EC 2.7.7.41), encoded by OLCEDN_09320.
- Glycerol-3-phosphate + CDP-1,2-ditetradecanoylglycerol <=> CMP + Phosphatidylglycerophosphate ditetradecanoyl in the cytosol. Phosphatidylglycerol synthase (n-C14:0) (EC 2.7.8.5), encoded by OLCEDN_05700.
- H2O + Phosphatidylglycerophosphate ditetradecanoyl => Phosphate + H+ + Phosphatidylglycerol ditetradecanoyl in the cytosol. phosphatidylglycerol phosphate phosphatase (n-C14:0) (EC 3.1.3.27), encoded by OLCEDN_12545.
- CTP + 1,2-diisohexadecanoyl-sn-glycerol 3-phosphate => PPi + H+ + CDP-1,2-diisohexadecanoylglycerol in the cytosol. isohexadecanoyl-phosphatidate cytidylyltransferase (EC 2.7.7.41), encoded by OLCEDN_09320.
- Glycerol-3-phosphate + CDP-1,2-diisohexadecanoylglycerol <=> CMP + Diisohexadecanoylphosphatidylglycerophosphate in the cytosol. isohexadecanoyl-CDPdiacylglycerol:sn-glycerol-3-phosphate 3-phosphatidyltransferase (EC 2.7.8.5), encoded by OLCEDN_05700.
- H2O + Diisohexadecanoylphosphatidylglycerophosphate => Phosphate + H+ + Diisohexadecanoylphosphatidylglycerol in the cytosol. isohexadecanoyl-Phosphatidylglycerophosphate phosphohydrolase (EC 3.1.3.27), encoded by OLCEDN_12545.
- ATP + tetradecenoate + 2-Acyl-sn-glycero-3-phosphoethanolamine tetradec-7-enoyl => PPi + AMP + H+ + phosphatidylethanolamine ditetradec-7-enoyl in the cytosol. 2-acyl-glycerophospho-ethanolamine acyltransferase (n-C14:1) (EC 2.3.1.40), encoded by OLCEDN_08625.
- CTP + 1,2-ditetradec-7-enoyl-sn-glycerol 3-phosphate => PPi + H+ + CDP-1,2-ditetradec-7-enoylglycerol in the cytosol. CDP-diacylglycerol synthetase (n-C14:1) (EC 2.7.7.41), encoded by OLCEDN_09320.
- Glycerol-3-phosphate + CDP-1,2-ditetradec-7-enoylglycerol <=> CMP + Phosphatidylglycerophosphate ditetradec-7-enoyl in the cytosol. Phosphatidylglycerol synthase (n-C14:1) (EC 2.7.8.5), encoded by OLCEDN_05700.
- H2O + Phosphatidylglycerophosphate ditetradec-7-enoyl => Phosphate + H+ + Phosphatidylglycerol ditetradec-7-enoyl in the cytosol. phosphatidylglycerol phosphate phosphatase (n-C14:1) (EC 3.1.3.27), encoded by OLCEDN_12545.
- NADH + H+ + 6-methyl-trans-oct-2-enoyl-ACP => NAD + 6-methyl-octanoyl-ACP in the cytosol. 6-methyl-trans-oct-2-enoyl-ACP:NAD+ oxidoreductase (A-specific) (EC 1.3.1.0), encoded by OLCEDN_06925.
- ATP + ocdca + 2-Acyl-sn-glycero-3-phosphoethanolamine (n-C18:0) => PPi + AMP + H+ + phosphatidylethanolamine dioctadecanoyl in the cytosol. 2-acyl-glycerophospho-ethanolamine acyltransferase (n-C18:0) (EC 2.3.1.40), encoded by OLCEDN_08625.
- ATP + ocdca + 2-Acyl-sn-glycero-3-phosphoglycerol octadecanoyl => PPi + AMP + H+ + Phosphatidylglycerol dioctadecanoyl in the cytosol. 2-acyl-glycerophospho-glycerol acyltransferase (n-C18:0) (EC 2.3.1.40), encoded by OLCEDN_08625.
- NADH + H+ + 12-methyl-trans-tetra-dec-2-enoyl-ACP => NAD + 12-methyl-tetra-decanoyl-ACP in the cytosol. 12-methyl-trans-tetra-dec-2-enoyl-ACP:NAD+ oxidoreductase (A-specific) (EC 1.3.1.0), encoded by OLCEDN_06925.
- Acetyl-CoA + Spermidine => CoA + H+ + N8-Acetylspermidine in the cytosol. Spermidine acetyltransferase (N8) (EC 2.3.1.57), encoded by OLCEDN_00390.
- NADPH + H+ + 13-methyl-3-oxo-tetra-decanoyl-ACP <=> NADP + 13-methyl-3-hydroxy-tetra-decanoyl-ACP in the cytosol. 13-methyl-3-oxo-tetra-decanoyl-ACP:NADP+ oxidoreductase (EC 1.1.1.0), encoded by OLCEDN_02175.
- H2O + ATP + Selenomethionine => Phosphate + PPi + H+ + Se-Adenosylselenomethionine in the cytosol. ATP:L-selenomethione S-adenosyltransferase (EC 2.5.1.6), encoded by OLCEDN_11070.
- NADPH + H+ + 8-methyl-3-oxo-nonanoyl-ACP <=> NADP + 8-methyl-3-hydroxy-nonanoyl-ACP in the cytosol. 8-methyl-3-oxo-nonanoyl-ACP:NADP+ oxidoreductase (EC 1.1.1.0), encoded by OLCEDN_02175.
- NAD + TTP => NADP + H+ + dTDP in the cytosol. NAD kinase (dTTP) (EC 2.7.1.23), encoded by OLCEDN_04275.
- H2O + gly-pro-L => Glycine + L-Proline in the cytosol. methionyl aminopeptidase, encoded by OLCEDN_07910 or OLCEDN_10405 or OLCEDN_10485.
- ATP + CoA + fa4 => PPi + AMP + fa4coa in the cytosol. FACOAL150(anteiso) (EC 6.2.1.3), encoded by OLCEDN_03135 or OLCEDN_11050 or OLCEDN_11460.
- CTP + 1,2-diisotetradecanoyl-sn-glycerol 3-phosphate => PPi + H+ + CDP-1,2-diisotetradecanoylglycerol in the cytosol. isotetradecanoyl-phosphatidate cytidylyltransferase (EC 2.7.7.41), encoded by OLCEDN_09320.
- Glycerol-3-phosphate + CDP-1,2-diisotetradecanoylglycerol <=> CMP + Diisotetradecanoylphosphatidylglycerophosphate in the cytosol. isotetradecanoyl-CDPdiacylglycerol:sn-glycerol-3-phosphate 3-phosphatidyltransferase (EC 2.7.8.5), encoded by OLCEDN_05700.
- H2O + Diisotetradecanoylphosphatidylglycerophosphate => Phosphate + H+ + Diisotetradecanoylphosphatidylglycerol in the cytosol. isotetradecanoyl-Phosphatidylglycerophosphate phosphohydrolase (EC 3.1.3.27), encoded by OLCEDN_12545.
- NADH + H+ + 8-methyl-trans-dec-2-enoyl-ACP => NAD + 8-methyl-decanoyl-ACP in the cytosol. 8-methyl-trans-dec-2-enoyl-ACP:NAD+ oxidoreductase (A-specific) (EC 1.3.1.0), encoded by OLCEDN_06925.
- NADH + H+ + 14-methyl-trans-pentadec-2-enoyl-ACP => NAD + 14-methyl-pentadecanoyl-ACP in the cytosol. 14-methyl-trans-pentadec-2-enoyl-ACP:NAD+ oxidoreductase (A-specific) (EC 1.3.1.0), encoded by OLCEDN_06925.
- NADPH + H+ + 4-methyl-3-oxo-pentanoyl-ACP <=> NADP + 4-methyl-3-hydroxy-pentanoyl-ACP in the cytosol. 4-methyl-3-oxo-pentanoyl-ACP:NADP+ oxidoreductase (EC 1.1.1.0), encoded by OLCEDN_02175.
- NADH + H+ + 13-methyl-trans-tetra-dec-2-enoyl-ACP => NAD + 13-methyl-tetra-decanoyl-ACP in the cytosol. 13-methyl-trans-tetra-dec-2-enoyl-ACP:NAD+ oxidoreductase (A-specific) (EC 1.3.1.0), encoded by OLCEDN_06925.
- NADPH + H+ + 10-methyl-3-oxo-undecanoyl-ACP <=> NADP + 10-methyl-3-hydroxy-undecanoyl-ACP in the cytosol. 10-methyl-3-oxo-undecanoyl-ACP:NADP+ oxidoreductase (EC 1.1.1.0), encoded by OLCEDN_02175.
- NADPH + H+ + 5-methyl-3-oxo-hexanoyl-ACP <=> NADP + 5-methyl-3-hydroxy-hexanoyl-ACP in the cytosol. 5-methyl-3-oxo-hexanoyl-ACP:NADP+ oxidoreductase (EC 1.1.1.0), encoded by OLCEDN_02175.
- 5-methyl-3-hydroxy-hexanoyl-ACP <=> H2O + 5-methyl-trans-hex-2-enoyl-ACP in the cytosol. 5-methyl-3-hydroxy-hexanoyl-ACP hydro-lyase (EC 4.2.1.0), encoded by OLCEDN_08135.
- NADH + H+ + 5-methyl-trans-hex-2-enoyl-ACP => NAD + 5-methyl-hexanoyl-ACP in the cytosol. 5-methyl-trans-hex-2-enoyl-ACP:NAD+ oxidoreductase (A-specific) (EC 1.3.1.0), encoded by OLCEDN_06925.
- 24 CDPglycerol + Diglucosyl-1,2 diisoheptadecanoylglycerol <=> 24 CMP + 24 H+ + Isoheptadecanoyllipoteichoic acid (n=24), linked, unsubstituted in the cytosol. isoheptadecanoyl-lipoteichoic acid synthesis (n=24), linked, unsubstituted (EC 2.7.8.12), encoded by OLCEDN_10365.
- NADH + H+ + 10-methyl-trans-undec-2-enoyl-ACP => NAD + 10-methyl-undecanoyl-ACP in the cytosol. 10-methyl-trans-undec-2-enoyl-ACP:NAD+ oxidoreductase (A-specific) (EC 1.3.1.0), encoded by OLCEDN_06925.
- NADH + H+ + 6-methyl-trans-hept-2-enoyl-ACP => NAD + 6-methyl-heptanoyl-ACP in the cytosol. 6-methyl-trans-hept-2-enoyl-ACP:NAD+ oxidoreductase (A-specific) (EC 1.3.1.0), encoded by OLCEDN_06925.
- 24 CDPglycerol + Diglucosyl-1,2 distearoylglycerol <=> 24 CMP + 24 H+ + Stearoyllipoteichoic acid (n=24), linked, unsubstituted in the cytosol. stearoyl-lipoteichoic acid synthesis (n=24), linked, unsubstituted (EC 2.7.8.12), encoded by OLCEDN_10365.
- 24 UDP-glucose + Stearoyllipoteichoic acid (n=24), linked, unsubstituted <=> 24 UDP + Stearoyllipoteichoic acid (n=24), linked, glucose substituted in the cytosol. stearoyl-lipoteichoic acid synthesis (n=24), linked, glucose substituted (EC 2.4.1.52), encoded by OLCEDN_06085.
- H+ + dATP + GMP <=> GDP + dADP in the cytosol. guanylate kinase (GMP:dATP), encoded by OLCEDN_02240.
- ATP + hexadecenoate + 2-Acyl-sn-glycero-3-phosphoglycerol hexadec-9-enoyl => PPi + AMP + H+ + Phosphatidylglycerol dihexadec-9-enoyl in the cytosol. 2-acyl-glycerophospho-glycerol acyltransferase (n-C16:1) (EC 2.3.1.40), encoded by OLCEDN_08625.
- (R)-3-hydroxy-cis-dodec-5-enoyl-[acyl-carrier protein] <=> H2O + trans-3-cis-5-dodecenoyl-[acyl-carrier protein] in the cytosol. 3-hydroxyacyl-[acyl-carrier-protein] dehydratase (n-C12:1) (EC 4.2.1.61), encoded by OLCEDN_08135.
- CTP + 1,2-dioctadecanoyl-sn-glycerol 3-phosphate => PPi + H+ + CDP-1,2-dioctadecanoylglycerol in the cytosol. CDP-diacylglycerol synthetase (n-C18:0) (EC 2.7.7.41), encoded by OLCEDN_09320.
- Glycerol-3-phosphate + CDP-1,2-dioctadecanoylglycerol <=> CMP + Phosphatidylglycerophosphate dioctadecanoyl in the cytosol. Phosphatidylglycerol synthase (n-C18:0) (EC 2.7.8.5), encoded by OLCEDN_05700.
- H2O + Phosphatidylglycerophosphate dioctadecanoyl => Phosphate + H+ + Phosphatidylglycerol dioctadecanoyl in the cytosol. phosphatidylglycerol phosphate phosphatase (n-C18:0) (EC 3.1.3.27), encoded by OLCEDN_12545.
- H2O + two linked disacharide pentapeptide and tetrapeptide murein units (uncrosslinked, middle of chain) <=> D-Alanine + two linked disacharide tetrapeptide murein units (uncrosslinked, middle of chain) in the cytosol. murein D,D-carboxypeptidase (murein5p4p) (periplasm) (EC 3.4.16.4), encoded by OLCEDN_03435.
- H2O + two disacharide linked murein units, pentapeptide crosslinked tetrapeptide (A2pm->D-ala) (middle of chain) <=> D-Alanine + two disacharide linked murein units, tetrapeptide corsslinked tetrapeptide (A2pm->D-ala) (middle of chain) in the cytosol. murein D,D-carboxypeptidase (murein5px4p) (periplasm) (EC 3.4.16.4), encoded by OLCEDN_03435.
- H2O + two disacharide linked murein units, tetrapeptide corsslinked tetrapeptide (A2pm->D-ala) (middle of chain) <=> two linked disacharide tetrapeptide murein units (uncrosslinked, middle of chain) in the cytosol. murein D,D-endopeptidase (murein4px4p) (periplasm), encoded by OLCEDN_03435.
- CTP + 1,2-didodecanoyl-sn-glycerol 3-phosphate => PPi + H+ + CDP-1,2-didodecanoylglycerol in the cytosol. CDP-diacylglycerol synthetase (n-C12:0) (EC 2.7.7.41), encoded by OLCEDN_09320.
- Glycerol-3-phosphate + CDP-1,2-didodecanoylglycerol <=> CMP + Phosphatidylglycerophosphate didodecanoyl in the cytosol. Phosphatidylglycerol synthase (n-C12:0) (EC 2.7.8.5), encoded by OLCEDN_05700.
- H2O + Phosphatidylglycerophosphate didodecanoyl => Phosphate + H+ + Phosphatidylglycerol didodecanoyl in the cytosol. phosphatidylglycerol phosphate phosphatase (n-C14:0) (EC 3.1.3.27), encoded by OLCEDN_12545.
- NADPH + H+ + 7-methyl-3-oxo-octanoyl-ACP <=> NADP + 7-methyl-3-hydroxy-octanoyl-ACP in the cytosol. 7-methyl-3-oxo-octanoyl-ACP:NADP+ oxidoreductase (EC 1.1.1.0), encoded by OLCEDN_02175.
- 7-methyl-3-hydroxy-octanoyl-ACP <=> H2O + 7-methyl-trans-oct-2-enoyl-ACP in the cytosol. 7-methyl-3-hydroxy-octanoyl-ACP hydro-lyase (EC 4.2.1.0), encoded by OLCEDN_08135.
- NADH + H+ + 7-methyl-trans-oct-2-enoyl-ACP => NAD + 7-methyl-octanoyl-ACP in the cytosol. 7-methyl-trans-oct-2-enoyl-ACP:NAD+ oxidoreductase (A-specific) (EC 1.3.1.0), encoded by OLCEDN_06925.
- Acetyl-CoA + Maltose => CoA + Acetyl-maltose in the cytosol. Acetyl-CoA:maltose O-acetyltransferase (EC 2.3.1.79), encoded by OLCEDN_06225.
- H2O + Ala-Leu => L-Alanine + L-Leucine in the cytosol. aminopeptidase (EC 3.4.13.18), encoded by OLCEDN_07910 or OLCEDN_10405 or OLCEDN_10485.
- 24 CDPglycerol + Diglucosyl-1,2 diisotetradecanoylglycerol <=> 24 CMP + 24 H+ + Isotetradecanoyllipoteichoic acid (n=24), linked, unsubstituted in the cytosol. isotetradecanoyl-lipoteichoic acid synthesis (n=24), linked, unsubstituted (EC 2.7.8.12), encoded by OLCEDN_10365.
- 24 UDP-glucose + Isotetradecanoyllipoteichoic acid (n=24), linked, unsubstituted <=> 24 UDP + Isotetradecanoyllipoteichoic acid (n=24), linked, glucose substituted in the cytosol. isotetradecanoyl-lipoteichoic acid synthesis (n=24), linked, glucose substituted (EC 2.4.1.52), encoded by OLCEDN_06085.
- ATP + CoA + fa12 => PPi + AMP + fa12coa in the cytosol. FACOAL170(anteiso) (EC 6.2.1.3), encoded by OLCEDN_03135 or OLCEDN_11050 or OLCEDN_11460.
- NADPH + H+ + 14-methyl-3-oxo-pentadecanoyl-ACP <=> NADP + 14-methyl-3-hydroxy-pentadecanoyl-ACP in the cytosol. 14-methyl-3-oxo-pentadecanoyl-ACP:NADP+ oxidoreductase (EC 1.1.1.0), encoded by OLCEDN_02175.
- ATP + Phosphate <=> ADP + PPi in the cytosol. polyphosphate kinase (EC 2.7.4.1), encoded by OLCEDN_12265.
- NADP + GDP-L-rhamnose <=> NADPH + H+ + GDP-4-oxo-L-rhamnose in the cytosol. dTDP-6-deoxy-L-mannose:NADP+ 4-oxidoreductase (EC 1.1.1.133), encoded by OLCEDN_08425.
- NADPH + H+ + 6-methyl-3-oxo-octanoyl-ACP <=> NADP + 6-methyl-3-hydroxy-octanoyl-ACP in the cytosol. 6-methyl-3-oxo-octanoyl-ACP:NADP+ oxidoreductase (EC 1.1.1.0), encoded by OLCEDN_02175.